Nicotinate and nicotinamide metabolism - Elizabethkingia sp. JS20170427COW
KEGG pathway elt00760
Organism: Elizabethkingia sp. JS20170427COW (Prokaryotes > Bacteria > Bacteroidota > Elizabethkingia)
Projected from a reference pathway through KEGG orthologs, so not all of it need apply to this organism.
Class: Metabolism > Metabolism of cofactors and vitamins

[NAD biosynthesis, aspartate => quinolinate => NAD (module M00115, complete in this genome)]
1) L-Aspartate => Iminoaspartate. L-Aspartate + Oxygen <=> Iminoaspartate + Hydrogen peroxide (R00481, EC 1.4.3.16). Catalysed by L-aspartate oxidase: nadB (FGE20_04050).
2) Iminoaspartate => Quinolinate. Quinolinate + 2 H2O + Orthophosphate <=> Iminoaspartate + Glycerone phosphate (R04292, EC 2.5.1.72). Catalysed by quinolinate synthase: nadA (FGE20_03210).
3) Quinolinate => Nicotinate D-ribonucleotide. Nicotinate D-ribonucleotide + Diphosphate + CO2 <=> Quinolinate + 5-Phospho-alpha-D-ribose 1-diphosphate (R03348, EC 2.4.2.19). Catalysed by nicotinate-nucleotide pyrophosphorylase (carboxylating): nadC (FGE20_04045).
4) Nicotinate D-ribonucleotide <=> Deamino-NAD+. ATP + Nicotinate D-ribonucleotide <=> Diphosphate + Deamino-NAD+ (R03005, EC 2.7.7.18). Catalysed by nicotinate-nucleotide adenylyltransferase: FGE20_07135.
5) Deamino-NAD+ => NAD+. ATP + Deamino-NAD+ + Ammonia <=> AMP + Diphosphate + NAD+ (R00189, EC 6.3.1.5). Catalysed by NAD+ synthase: nadE (FGE20_01875).

[Further reactions]
Succinate semialdehyde => Succinate. Succinate semialdehyde + NAD+ + H2O <=> Succinate + NADH + H+ (R00713, EC 1.2.1.16). Catalysed by succinate-semialdehyde dehydrogenase / glutarate-semialdehyde dehydrogenase: FGE20_06335.
Succinate semialdehyde => Succinate. Succinate semialdehyde + NADP+ + H2O <=> Succinate + NADPH + H+ (R00714, EC 1.2.1.16, 1.2.1.79). Catalysed by succinate-semialdehyde dehydrogenase / glutarate-semialdehyde dehydrogenase: FGE20_06335.
Nicotinate D-ribonucleotide <=> Nicotinate. Nicotinate D-ribonucleotide + Diphosphate + ADP + Orthophosphate <=> Nicotinate + 5-Phospho-alpha-D-ribose 1-diphosphate + ATP + H2O + H+ (R01724, EC 6.3.4.21). Catalysed by nicotinate phosphoribosyltransferase: pncB (FGE20_03735).
Nicotinate D-ribonucleotide => Nicotinate D-ribonucleoside. Nicotinate D-ribonucleotide + H2O <=> Nicotinate D-ribonucleoside + Orthophosphate (R03346, EC 3.1.3.5). Catalysed by 5'/3'-nucleotidase: surE (FGE20_10740).
Nicotinate D-ribonucleoside <=> Nicotinate. Nicotinate D-ribonucleoside + Orthophosphate <=> Nicotinate + alpha-D-Ribose 1-phosphate + H+ (R02295, EC 2.4.2.1). Catalysed by purine-nucleoside phosphorylase: FGE20_03230.
Nicotinamide => Nicotinate. Nicotinamide + H2O <=> Nicotinate + Ammonia (R01268, EC 3.5.1.19). Catalysed by nicotinamidase/pyrazinamidase: pncA (FGE20_09070).
Nicotinamide D-ribonucleotide <=> NAD+. ATP + Nicotinamide D-ribonucleotide <=> Diphosphate + NAD+ (R00137, EC 2.7.7.18). Catalysed by nicotinate-nucleotide adenylyltransferase: FGE20_07135.
NAD+ => NADP+. ATP + NAD+ <=> ADP + NADP+ (R00104, EC 2.7.1.23). Catalysed by NAD+ kinase: FGE20_05190.
Nicotinamide D-ribonucleotide => Nicotinamide-beta-riboside. Nicotinamide D-ribonucleotide + H2O <=> Nicotinamide-beta-riboside + Orthophosphate (R02323, EC 3.1.3.5). Catalysed by 5'/3'-nucleotidase: surE.
Nicotinamide-beta-riboside <=> Nicotinamide. Nicotinamide-beta-riboside + Orthophosphate <=> Nicotinamide + alpha-D-Ribose 1-phosphate (R02294, EC 2.4.2.1). Catalysed by purine-nucleoside phosphorylase: FGE20_03230.

[Modules complete in this genome]
NAD biosynthesis, aspartate => quinolinate => NAD (M00115)
